De Novo Triacylglycerol Biosynthesis TG(19:0/i-20:0/21:0) (PW142134)

Organism: Mus musculus
Category: Metabolic
Propagated by homology from PW034408

Description
A triglyceride (TG, triacylglycerol, TAG, or triacylglyceride) is an ester derived from glycerol and three fatty acids. Triglycerides are the main constituents of body fat in humans and other animals, as well as vegetable fat. They are also present in the blood to enable the bidirectional transference of adipose fat and blood glucose from the liver, and are a major component of human skin oils. (Wikipedia) De novo biosynthesis of triglycerides is also known as the phosphatidic acid pathway, and it is mainly associated with the liver and adipose tissue. All membrane-localized enzymes are coloured dark green in the image. First, dihydroxyacetone phosphate (or glycerone phosphate) from glycolysis is used by the cytosolic enzyme glycerol-3-phosphate dehydrogenase [NAD(+)] to synthesize sn-glycerol 3-phosphate. Second, the mitochondrial outer membrane enzyme glycerol-3-phosphate acyltransferase esterifies an acyl-group to the sn-1 position of sn-glycerol 3-phosphate to form 1-acyl-sn-glycerol 3-phosphate (lysophosphatidic acid or LPA). The next three steps are localized to the endoplasmic reticulum membrane. The enzyme 1-acyl-sn-glycerol-3-phosphate acyltransferase converts LPA into phosphatidic acid (1,2-diacyl-sn-glycerol 3-phosphate) by esterifying an acyl-group to the sn-2 position of the glycerol backbone. Next, magnesium-dependent phosphatidate phosphatase catalyzes the conversion of phosphatidic acid into diacylglycerol. Last, the enzyme diacylglycerol O-acyltransferase synthesizes triacylglycerol from diacylglycerol and a fatty acyl-CoA.

Reactions among these elements
1. Dihydroxyacetone phosphate + NADH => Glycerol 3-phosphate + NAD; enzyme: Glycerol-3-phosphate dehydrogenase [NAD(+)], cytoplasmic (Gpd1)
2. Nonadecanoyl-CoA + Glycerol 3-phosphate => Coenzyme A + LysoPA(19:0/0:0); enzyme: Glycerol-3-phosphate acyltransferase (Gpam), glycerol-3-phosphate acyltransferase
3. LysoPA(19:0/0:0) + Isoeicosanoyl-CoA => Coenzyme A + PA(19:0/i-20:0); enzyme: 1-Acyl-sn-glycerol-3-phosphate acyltransferase (Agpat2)
4. PA(19:0/i-20:0) + Water => DG(19:0/i-20:0/0:0) + Phosphate; enzyme: Phosphatidate phosphatase (Lpin1)
5. DG(19:0/i-20:0/0:0) + Heneicosanoyl-CoA => TG(19:0/i-20:0/21:0) + Coenzyme A; enzyme: Diacylglycerol O-acyltransferase

Proteins
Glycerol-3-phosphate dehydrogenase [NAD(+)], cytoplasmic (Gpd1, P13707); Glycerol-3-phosphate dehydrogenase [NAD(+)], cytoplasmic (Gpd1, Q5DTS5); Glycerol-3-phosphate acyltransferase; 1-acyl-sn-glycerol-3-phosphate acyltransferase

Genes in the diagram
Gpam, Agpat1, Lpin1, Dgat1

Metabolites
Coenzyme A; DG(19:0/i-20:0/0:0); Dihydroxyacetone phosphate; Glycerol 3-phosphate; Heneicosanoyl-CoA; Hydrogen Ion; Isoeicosanoyl-CoA; LysoPA(19:0/0:0); NAD; NADH; Nonadecanoyl-CoA; PA(19:0/i-20:0); Phosphate; TG(19:0/i-20:0/21:0); Water